A KEGG organism pathway
Organism: Vibrio cholerae O1 El Tor FJ147 (Prokaryotes > Bacteria > other Gammaproteobacteria > Vibrio)
Projected from a reference pathway through KEGG orthologs, so not all of it need apply to this organism.

[Reactions]
- L-Tyrosine <=> 3-(4-Hydroxyphenyl)pyruvate. L-Tyrosine + 2-Oxoglutarate <=> 3-(4-Hydroxyphenyl)pyruvate + L-Glutamate (R00734, EC 2.6.1.1, 2.6.1.57, 2.6.1.9). Catalysed by aspartate aminotransferase: IR04_02125; histidinol-phosphate aminotransferase: IR04_10995; aromatic-amino-acid transaminase: IR04_11760.
- Prephenate => 3-(4-Hydroxyphenyl)pyruvate. Prephenate + NAD+ <=> 3-(4-Hydroxyphenyl)pyruvate + CO2 + NADH + H+ (R01728, EC 1.3.1.12). Catalysed by chorismate mutase / prephenate dehydrogenase: tyrA (IR04_08895).

The pathway described above: Novobiocin biosynthesis - Vibrio cholerae O1 El Tor FJ147
KEGG pathway vcf00401
Class: Metabolism > Biosynthesis of other secondary metabolites
